# Citrate cycle (TCA cycle) - Burkholderia pseudomallei MSHR511
KEGG pathway bpsm00020
Organism: Burkholderia pseudomallei MSHR511 (Prokaryotes > Bacteria > Betaproteobacteria > Burkholderia)
Projected from a reference pathway through KEGG orthologs, so not all of it need apply to this organism.
Class: Metabolism > Carbohydrate metabolism

Citrate cycle (TCA cycle, Krebs cycle) (module M00009, complete in this genome)
(1) Acetyl-CoA + Oxaloacetate <=> Citrate. Citrate + CoA <=> Acetyl-CoA + H2O + Oxaloacetate (R00351, EC 2.3.3.1). Catalysed by citrate synthase: gltA (BBQ_4425), BBQ_2558.
(2) Citrate <=> Isocitrate. Citrate <=> cis-Aconitate + H2O (R01325, EC 4.2.1.3). Catalysed by aconitate hydratase: acnA (BBQ_4414). Then: Isocitrate <=> cis-Aconitate + H2O (R01900, EC 4.2.1.3). Catalysed by aconitate hydratase: acnA. Alternatively: Citrate <=> Isocitrate (R01324, EC 4.2.1.3). Catalysed by aconitate hydratase: acnA.
(3) Isocitrate => 2-Oxoglutarate. Isocitrate + NADP+ <=> Oxalosuccinate + NADPH + H+ (R01899, EC 1.1.1.42). Catalysed by isocitrate dehydrogenase: icd (BBQ_2550). Then: Oxalosuccinate <=> 2-Oxoglutarate + CO2 (R00268, EC 1.1.1.42). Catalysed by isocitrate dehydrogenase: icd. Alternatively: Isocitrate + NADP+ <=> 2-Oxoglutarate + CO2 + NADPH + H+ (R00267, EC 1.1.1.42). Catalysed by isocitrate dehydrogenase: icd.
(4) 2-Oxoglutarate + Enzyme N6-(lipoyl)lysine => [Dihydrolipoyllysine-residue succinyltransferase] S-succinyldihydrolipoyllysine. 2-Oxoglutarate + Thiamin diphosphate <=> 3-Carboxy-1-hydroxypropyl-ThPP + CO2 (R00621, EC 1.2.4.2). Catalysed by 2-oxoglutarate dehydrogenase E1 component: sucA (BBQ_1778). Then: 3-Carboxy-1-hydroxypropyl-ThPP + Enzyme N6-(lipoyl)lysine <=> [Dihydrolipoyllysine-residue succinyltransferase] S-succinyldihydrolipoyllysine + Thiamin diphosphate (R03316, EC 1.2.4.2). Catalysed by 2-oxoglutarate dehydrogenase E1 component: sucA. Alternatively: 2-Oxoglutarate + Enzyme N6-(lipoyl)lysine <=> [Dihydrolipoyllysine-residue succinyltransferase] S-succinyldihydrolipoyllysine + CO2 (R01700, EC 1.2.4.2). Catalysed by 2-oxoglutarate dehydrogenase E1 component: sucA.
(5) [Dihydrolipoyllysine-residue succinyltransferase] S-succinyldihydrolipoyllysine <=> Succinyl-CoA + Enzyme N6-(dihydrolipoyl)lysine. Succinyl-CoA + Enzyme N6-(dihydrolipoyl)lysine <=> CoA + [Dihydrolipoyllysine-residue succinyltransferase] S-succinyldihydrolipoyllysine (R02570, EC 2.3.1.61). Catalysed by 2-oxoglutarate dehydrogenase E2 component (dihydrolipoamide succinyltransferase): sucB (BBQ_1777).
(6) Enzyme N6-(dihydrolipoyl)lysine <=> Enzyme N6-(lipoyl)lysine. Enzyme N6-(dihydrolipoyl)lysine + NAD+ <=> Enzyme N6-(lipoyl)lysine + NADH + H+ (R07618, EC 1.8.1.4). Catalysed by dihydrolipoyl dehydrogenase: lpdA (BBQ_3834), lpdA (BBQ_1776), lpdA (BBQ_1014).
(7) Succinyl-CoA <=> Succinate. ATP + Succinate + CoA <=> ADP + Orthophosphate + Succinyl-CoA (R00405, EC 6.2.1.5). Catalysed by succinyl-CoA synthetase alpha subunit: sucD (BBQ_2669); succinyl-CoA synthetase beta subunit: sucC (BBQ_2670). Alternatively: Succinyl-CoA + Acetate <=> Acetyl-CoA + Succinate (R10343, EC 2.8.3.18). Catalysed by succinyl-CoA:acetate CoA-transferase: BBQ_5682.
(8) Succinate <=> Fumarate. Quinone + Succinate <=> Hydroquinone + Fumarate (R02164, EC 1.3.5.1). Catalysed by succinate dehydrogenase flavoprotein subunit: sdhA (BBQ_4422); succinate dehydrogenase iron-sulfur subunit: BBQ_4423, BBQ_3843; succinate dehydrogenase cytochrome b subunit: sdhC (BBQ_4420); succinate dehydrogenase membrane anchor subunit: sdhD (BBQ_4421).
(9) Fumarate <=> (S)-Malate. (S)-Malate <=> Fumarate + H2O (R01082, EC 4.2.1.2). Catalysed by fumarate hydratase, class I: BBQ_5820; fumarate hydratase, class II: fumC (BBQ_835).
(10) (S)-Malate <=> Oxaloacetate. (S)-Malate + NAD+ <=> Oxaloacetate + NADH + H+ (R00342, EC 1.1.1.37). Catalysed by malate dehydrogenase: mdh (BBQ_4418).

Pyruvate oxidation, pyruvate => acetyl-CoA (module M00307, complete in this genome)
(1) Pyruvate + Thiamin diphosphate => 2-(alpha-Hydroxyethyl)thiamine diphosphate. Pyruvate + Thiamin diphosphate <=> 2-(alpha-Hydroxyethyl)thiamine diphosphate + CO2 (R00014, EC 1.2.4.1). Catalysed by pyruvate dehydrogenase E1 component: aceE (BBQ_4429), aceE (BBQ_1012).
(2) 2-(alpha-Hydroxyethyl)thiamine diphosphate + Enzyme N6-(lipoyl)lysine <=> [Dihydrolipoyllysine-residue acetyltransferase] S-acetyldihydrolipoyllysine + Thiamin diphosphate (R03270, EC 1.2.4.1). Catalysed by pyruvate dehydrogenase E1 component: aceE.
(3) [Dihydrolipoyllysine-residue acetyltransferase] S-acetyldihydrolipoyllysine <=> Acetyl-CoA + Enzyme N6-(dihydrolipoyl)lysine. Acetyl-CoA + Enzyme N6-(dihydrolipoyl)lysine <=> CoA + [Dihydrolipoyllysine-residue acetyltransferase] S-acetyldihydrolipoyllysine (R02569, EC 2.3.1.12). Catalysed by pyruvate dehydrogenase E2 component (dihydrolipoyllysine-residue acetyltransferase): aceF (BBQ_1013).
- Alternative to steps 1-3: Pyruvate => Acetyl-CoA. Pyruvate + CoA + NAD+ <=> Acetyl-CoA + CO2 + NADH + H+ (R00209, EC 1.2.1.104). Catalysed by pyruvate dehydrogenase E1 component: aceE; dihydrolipoyl dehydrogenase: lpdA; pyruvate dehydrogenase E2 component (dihydrolipoyllysine-residue acetyltransferase): aceF.
(4) Enzyme N6-(dihydrolipoyl)lysine <=> Enzyme N6-(lipoyl)lysine. Reaction R07618 (lpdA), as in step 6 of module M00009.

Further reactions
- Oxaloacetate => Phosphoenolpyruvate. GTP + Oxaloacetate <=> GDP + Phosphoenolpyruvate + CO2 (R00431, EC 4.1.1.32). Catalysed by phosphoenolpyruvate carboxykinase (GTP): BBQ_2120.
- Oxaloacetate => Phosphoenolpyruvate. ITP + Oxaloacetate <=> IDP + Phosphoenolpyruvate + CO2 (R00726, EC 4.1.1.32). Catalysed by phosphoenolpyruvate carboxykinase (GTP): BBQ_2120.

Modules complete in this genome
- Citrate cycle, first carbon oxidation, oxaloacetate => 2-oxoglutarate (M00010)
- Citrate cycle, second carbon oxidation, 2-oxoglutarate => oxaloacetate (M00011)
- Gluconeogenesis, oxaloacetate => fructose-6P (M00003)
- Citrate cycle (TCA cycle, Krebs cycle) (M00009)
- Pyruvate oxidation, pyruvate => acetyl-CoA (M00307)
- Methylcitrate cycle (M00982)
